One subsystem of KBase model GCF_000011545.1, a genome-scale metabolic model of Burkholderia pseudomallei K96243: 21 reactions and 35 genes.
The model file names no subsystems; reactions are grouped by the subsystem or pathway that their identifiers have in BiGG, VMH, KEGG or MetaCyc, so a group may be only a fragment of its pathway.

1. (2S,3S)-3-hydroxy-2-methylbutanoyl-CoA:NAD+ oxidoreductase, EC 1.1.1.178, 1.1.1.35
   NAD + 2-methyl-3-hydroxy-butyryl-CoA ⇌ NADH + H+ + 2-Methylacetoacetyl-CoA  (cytosol)
   Genes: BPSL0063 and BPSL0874 and BPSL1325 and BPSL1424 and BPSS0621 and BPSL0649 and BPSS0568 and BPSL0419
   KEGG R04203

2. acetyl-CoA:propanoyl-CoA 2-C-acetyltransferase, EC 2.3.1.16, 2.3.1.9
   Acetyl-CoA + Propionyl-CoA ⇌ CoA + 2-Methylacetoacetyl-CoA  (cytosol)
   Genes: BPSL1535 and BPSL0062 and BPSL0371 and BPSL0650 and BPSL1426 and BPSL1540
   KEGG R00927

3. 2-methylpropanoyl-CoA:enzyme N6-(dihydrolipoyl)lysine S-(2-methylpropanoyl)transferase, EC 2.3.1.168
   Dihydrolipoamide + Isobutyryl-CoA ⇌ CoA + S-(2-Methylpropionyl)-dihydrolipoamide  (cytosol)
   Genes: BPSS2271
   KEGG R02662

4. rxn07431, EC 1.2.4.4
   Lipoamide + 2-Methyl-1-hydroxypropyl-TPP ⇌ TPP + S-(2-Methylpropionyl)-dihydrolipoamide  (cytosol)
   Genes: BPSS2272 and BPSS2273
   KEGG R07600

5. rxn07434, EC 1.2.4.4
   TPP + H+ + 3MOP → CO2 + 2-Methyl-1-hydroxybutyl-TPP  (cytosol)
   Genes: BPSS2272 and BPSS2273
   KEGG R07603

6. rxn07435, EC 1.2.4.4
   Lipoamide + 2-Methyl-1-hydroxybutyl-TPP ⇌ TPP + S-(2-Methylbutanoyl)-dihydrolipoamide-E  (cytosol)
   Genes: BPSS2272 and BPSS2273
   KEGG R07604

7. rxn07433, EC 1.2.4.4
   Lipoamide + 3-Methyl-1-hydroxybutyl-TPP ⇌ TPP + S-(3-Methylbutanoyl)-dihydrolipoamide-E  (cytosol)
   Genes: BPSS2272 and BPSS2273
   KEGG R07602

8. rxn07430, EC 1.2.4.4
   TPP + H+ + 3-Methyl-2-oxobutanoate → CO2 + 2-Methyl-1-hydroxypropyl-TPP  (cytosol)
   Genes: BPSS2272 and BPSS2273
   KEGG R07599

9. rxn07432, EC 1.2.4.4
   TPP + H+ + 4MOP ⇌ CO2 + 3-Methyl-1-hydroxybutyl-TPP  (cytosol)
   Genes: BPSS2272 and BPSS2273
   KEGG R07601

10. 3-methylbutanoyl-CoA:enzyme N6-(dihydrolipoyl)lysine S-(3-methylbutanoyl)transferase, EC 2.3.1.168
   Dihydrolipoamide + Isovaleryl-CoA ⇌ CoA + S-(3-Methylbutanoyl)-dihydrolipoamide-E  (cytosol)
   Genes: BPSS2271
   KEGG R04097

11. (S)-2-methylbutanoyl-CoA:enzyme N6-(dihydrolipoyl)lysine S-(2-methylbutanoyl)transferase, EC 2.3.1.168
   Dihydrolipoamide + 2-Methylbutyryl-CoA ⇌ CoA + S-(2-Methylbutanoyl)-dihydrolipoamide-E  (cytosol)
   Genes: BPSS2271
   KEGG R03174

12. (S)-3-Hydroxy-3-methylglutaryl-CoA hydro-lyase (trans-3-methylglutaconyl-CoA-forming), EC 4.2.1.18
   HMG-CoA ⇌ H2O + 3-Methylglutaconyl-CoA  (cytosol)
   Genes: BPSS1446 and BPSS1001
   KEGG R02085

13. 3-Methylcrotonoyl-CoA:carbon-dioxide ligase (ADP-forming), EC 6.4.1.4
   ATP + H2CO3 + Dimethylacryloyl-CoA ⇌ ADP + Phosphate + H+ + 3-Methylglutaconyl-CoA  (cytosol)
   Genes: (BPSS1445 and BPSS2034) or BPSS1447
   KEGG R04138

14. L-Isoleucine:2-oxoglutarate aminotransferase, EC 2.6.1.42
   2-Oxoglutarate + L-Isoleucine ⇌ L-Glutamate + 3MOP  (cytosol)
   Genes: BPSS1810 and BPSL0793
   KEGG R02199

15. L-Valine:2-oxoglutarate aminotransferase, EC 2.6.1.42, 2.6.1.6
   2-Oxoglutarate + L-Valine ⇌ L-Glutamate + 3-Methyl-2-oxobutanoate  (cytosol)
   Genes: BPSS1810 and BPSL0793
   KEGG R01214

16. L-Leucine:2-oxoglutarate aminotransferase, EC 2.6.1.42, 2.6.1.6, 2.6.1.67
   2-Oxoglutarate + L-Leucine ⇌ L-Glutamate + 4MOP  (cytosol)
   Genes: BPSS1810 and BPSL0793
   KEGG R01090

17. (S)-3-Hydroxyisobutyryl-CoA hydro-lyase, EC 4.2.1.17
   H2O + Methacrylyl-CoA ⇌ (S)-3-Hydroxyisobutyryl-CoA  (cytosol)
   Genes: BPSS0621 or (BPSL1860 and BPSL0391 and BPSL1424 and BPSL0649 and BPSS1000 and BPSL0651 and BPSL0419 and BPSS0710)
   KEGG R04224

18. (S)-3-Hydroxyisobutyryl-CoA hydrolase, EC 3.1.2.4
   H2O + (S)-3-Hydroxyisobutyryl-CoA → CoA + H+ + 3-Hydroxyisobutyrate  (cytosol)
   Genes: BPSS0622
   KEGG R05064

19. (2S,3S)-3-Hydroxy-2-methylbutanoyl-CoA hydro-liase, EC 4.2.1.17
   2-methyl-3-hydroxy-butyryl-CoA ⇌ H2O + Tiglyl-CoA  (cytosol)
   Genes: (BPSL1860 and BPSL0391 and BPSL1424 and BPSL0649 and BPSS0710 and BPSL0651 and BPSL0419 and BPSS1000) or (BPSL0063 and BPSS0621)
   KEGG R04204

20. 3-Methylbutanoyl-CoA:(acceptor) 2,3-oxidoreductase, EC 1.3.8.4, 1.3.99.10, 1.3.99.3
   FADH2 + Dimethylacryloyl-CoA → FAD + H+ + Isovaleryl-CoA  (cytosol)
   Genes: BPSS1448
   KEGG R04095

21. L-Alanine:3-oxopropanoate aminotransferase, EC 2.6.1.18
   L-Alanine + 3-Oxo-2-methylpropanoate ⇌ Pyruvate + L-3-Amino-isobutyrate  (cytosol)
   Genes: BPSL2335 and BPSS0742 and BPSS0468 and BPSL2650
   KEGG R04187

Genes: BPSS2272, BPSS2273, BPSS0622, BPSL0063, BPSL0874, BPSL1325, BPSL1424, BPSS0621, BPSL0649, BPSS0568, BPSL0419, BPSS2271, BPSS1446, BPSS1001, BPSS1810, BPSL0793, BPSL1860, BPSL0391, BPSS1000, BPSL0651, BPSS0710, BPSS1448, BPSL2335, BPSS0742, BPSS0468, BPSL2650, BPSS1445, BPSS2034, BPSS1447, BPSL1535, BPSL0062, BPSL0371, BPSL0650, BPSL1426, BPSL1540

Subsystem: Valine, leucine and isoleucine degradation